One subsystem of Treponema_bryantii_NK4A124_[TrebryNK4A124_FD] (thh32/MiMiC2), a genome-scale metabolic model of Treponema bryantii NK4A124: 4 reactions and 1 gene.

reaction | equation | compartment | EC | gene rule | PMID
fumarate reductase | Fumarate + Menaquinol 8 -> Succinate + Menaquinone 8 | cytosol | 1.3.5.4 | scaffold00003_97860_99167 | -
succinate dehydrogenase (menaquinol 7:0 proton) | Fumarate [cytosol] + mql7 [extracellular space] <-> Succinate [cytosol] + Menaquinone 7 [extracellular space] | several | 1.3.5.4 | scaffold00003_97860_99167 | -
fumarate reductase | Fumarate + 2-Demethylmenaquinol 8 -> Succinate + 2-Demethylmenaquinone 8 | cytosol | 1.3.5.4 | scaffold00003_97860_99167 | -
succinate dehydrogenase (methylmenaquinol 7: 0proton) | Fumarate [cytosol] + methymenaquinol 7 [extracellular space] -> Succinate [cytosol] + methylmenaquinone 7 [extracellular space] | several | 1.3.5.4 | scaffold00003_97860_99167 | -

Subsystem: succinate to cytochrome bd oxidase electron transfer